Biosynthesis of nucleotide sugars - Bradyrhizobium icense
KEGG pathway bic01250
Organism: Bradyrhizobium icense (Prokaryotes > Bacteria > Alphaproteobacteria > Bradyrhizobium)
Projected from a reference pathway through KEGG orthologs, so not all of it need apply to this organism.
Class: Pathway map

## UDP-MurNAc biosynthesis, Fru-6P => UDP-MurNAc (module M00995, complete in this genome)
1) D-Fructose 6-phosphate => D-Glucosamine 6-phosphate. L-Glutamine + D-Fructose 6-phosphate <=> L-Glutamate + D-Glucosamine 6-phosphate (R00768, EC 2.6.1.16). Catalysed by glutamine---fructose-6-phosphate transaminase (isomerizing): LMTR13_06370, LMTR13_19875, LMTR13_23790, LMTR13_24735.
2) D-Glucosamine 6-phosphate => alpha-D-Glucosamine 1-phosphate. alpha-D-Glucosamine 1-phosphate <=> D-Glucosamine 6-phosphate (R02060, EC 5.4.2.10). Catalysed by phosphoglucosamine mutase: LMTR13_32775.
3) alpha-D-Glucosamine 1-phosphate => N-Acetyl-alpha-D-glucosamine 1-phosphate. Acetyl-CoA + alpha-D-Glucosamine 1-phosphate <=> CoA + N-Acetyl-alpha-D-glucosamine 1-phosphate (R05332, EC 2.3.1.157). Catalysed by bifunctional UDP-N-acetylglucosamine pyrophosphorylase / glucosamine-1-phosphate N-acetyltransferase: LMTR13_19825.
4) N-Acetyl-alpha-D-glucosamine 1-phosphate => UDP-N-acetyl-alpha-D-glucosamine. UTP + N-Acetyl-alpha-D-glucosamine 1-phosphate <=> Diphosphate + UDP-N-acetyl-alpha-D-glucosamine (R00416, EC 2.7.7.23). Catalysed by bifunctional UDP-N-acetylglucosamine pyrophosphorylase / glucosamine-1-phosphate N-acetyltransferase: LMTR13_19825.
5) UDP-N-acetyl-alpha-D-glucosamine => UDP-N-acetyl-3-(1-carboxyvinyl)-D-glucosamine. Phosphoenolpyruvate + UDP-N-acetyl-alpha-D-glucosamine <=> UDP-N-acetyl-3-(1-carboxyvinyl)-D-glucosamine + Orthophosphate (R00660, EC 2.5.1.7). Catalysed by UDP-N-acetylglucosamine 1-carboxyvinyltransferase: LMTR13_00965, LMTR13_03115.
6) UDP-N-acetyl-3-(1-carboxyvinyl)-D-glucosamine => UDP-N-acetylmuramate. UDP-N-acetylmuramate + NAD+ <=> UDP-N-acetyl-3-(1-carboxyvinyl)-D-glucosamine + NADH + H+ (R03191, EC 1.3.1.98). Catalysed by UDP-N-acetylmuramate dehydrogenase: LMTR13_31520. Alternatively: UDP-N-acetylmuramate + NADP+ <=> UDP-N-acetyl-3-(1-carboxyvinyl)-D-glucosamine + NADPH + H+ (R03192, EC 1.3.1.98). Catalysed by UDP-N-acetylmuramate dehydrogenase: LMTR13_31520.

## UDP-Glc biosynthesis, Glc => UDP-Glc (module M00549, complete in this genome)
1) alpha-D-Glucose => alpha-D-Glucose 6-phosphate. Polyphosphate + alpha-D-Glucose <=> Polyphosphate + alpha-D-Glucose 6-phosphate (R02189, EC 2.7.1.63). Catalysed by polyphosphate glucokinase: LMTR13_21870.
2) alpha-D-Glucose 6-phosphate => D-Glucose 1-phosphate. D-Glucose 1-phosphate <=> alpha-D-Glucose 6-phosphate (R00959, EC 5.4.2.2). Catalysed by phosphoglucomutase: LMTR13_05420; phosphomannomutase / phosphoglucomutase: LMTR13_02475.
3) D-Glucose 1-phosphate => UDP-glucose. UTP + D-Glucose 1-phosphate <=> Diphosphate + UDP-glucose (R00289, EC 2.7.7.9). Catalysed by UTP--glucose-1-phosphate uridylyltransferase: LMTR13_03730.

## GDP-Man biosynthesis, Fru-6P => GDP-Man (module M01000, complete in this genome)
1) D-Fructose 6-phosphate <=> D-Mannose 6-phosphate. D-Mannose 6-phosphate <=> D-Fructose 6-phosphate (R00772, EC 5.3.1.8). Catalysed by mannose-1-phosphate guanylyltransferase / mannose-6-phosphate isomerase: LMTR13_28225, LMTR13_34215.
2) D-Mannose 6-phosphate <=> D-Mannose 1-phosphate (R01818, EC 5.4.2.8). Catalysed by phosphomannomutase / phosphoglucomutase: LMTR13_02475.
3) D-Mannose 1-phosphate => GDP-mannose. GTP + D-Mannose 1-phosphate <=> Diphosphate + GDP-mannose (R00885, EC 2.7.7.13). Catalysed by mannose-1-phosphate guanylyltransferase / mannose-6-phosphate isomerase: LMTR13_28225, LMTR13_34215.

## GDP-L-Fuc biosynthesis, GDP-Man => GDP-L-Fuc (module M01016, complete in this genome)
1) GDP-mannose => GDP-4-dehydro-6-deoxy-D-mannose. GDP-mannose <=> GDP-4-dehydro-6-deoxy-D-mannose + H2O (R00888, EC 4.2.1.47). Catalysed by GDPmannose 4,6-dehydratase: LMTR13_09925, LMTR13_10820, LMTR13_10910, LMTR13_24040.
2) GDP-4-dehydro-6-deoxy-D-mannose => GDP-L-fucose. GDP-L-fucose + NADP+ <=> GDP-4-dehydro-6-deoxy-D-mannose + NADPH + H+ (R05692, EC 1.1.1.271). Catalysed by GDP-L-fucose synthase: LMTR13_09920, LMTR13_10815, LMTR13_10915, LMTR13_24045.

## UDP-GlcA/GalA biosynthesis, UDP-Glc => UDP-GlcA => UDP-GalA (module M00999, complete in this genome)
1) UDP-glucose => UDP-glucuronate. UDP-glucose + H2O + 2 NAD+ <=> UDP-glucuronate + 2 NADH + 2 H+ (R00286, EC 1.1.1.22). Catalysed by UDPglucose 6-dehydrogenase: LMTR13_02460, LMTR13_08855, LMTR13_34205.
2) UDP-glucuronate <=> UDP-D-galacturonate (R01385, EC 5.1.3.6). Catalysed by UDP-glucuronate 4-epimerase: LMTR13_08860, LMTR13_28230, LMTR13_34200.

## ADP-LDmanHep biosynthesis, sedoheptulose-7P => ADP-LDmanHep (module M00064, partly present)
1) Sedoheptulose 7-phosphate => D-glycero-beta-D-manno-Heptose 7-phosphate. Reaction R05645. No gene is listed for this step.
2) D-glycero-beta-D-manno-Heptose 7-phosphate => D-glycero-beta-D-manno-Heptose 1,7-bisphosphate. ATP + D-glycero-beta-D-manno-Heptose 7-phosphate <=> ADP + D-glycero-beta-D-manno-Heptose 1,7-bisphosphate (R05646, EC 2.7.1.167). Catalysed by D-beta-D-heptose 7-phosphate kinase / D-beta-D-heptose 1-phosphate adenosyltransferase: LMTR13_28260.
3) D-glycero-beta-D-manno-Heptose 1,7-bisphosphate => D-glycero-beta-D-manno-Heptose 1-phosphate. D-glycero-beta-D-manno-Heptose 1,7-bisphosphate + H2O <=> D-glycero-beta-D-manno-Heptose 1-phosphate + Orthophosphate (R05647, EC 3.1.3.82). Catalysed by D-glycero-D-manno-heptose 1,7-bisphosphate phosphatase: LMTR13_10825.
4) D-glycero-beta-D-manno-Heptose 1-phosphate => ADP-D-glycero-beta-D-manno-heptose. ATP + D-glycero-beta-D-manno-Heptose 1-phosphate <=> Diphosphate + ADP-D-glycero-beta-D-manno-heptose (R05644, EC 2.7.7.70). Catalysed by D-beta-D-heptose 7-phosphate kinase / D-beta-D-heptose 1-phosphate adenosyltransferase: LMTR13_28260.
5) ADP-D-glycero-beta-D-manno-heptose <=> ADP-L-glycero-beta-D-manno-heptose (R05176, EC 5.1.3.20). Catalysed by ADP-L-glycero-D-manno-heptose 6-epimerase: LMTR13_28265.

## CMP-KDO biosynthesis, ribulose-5P => CMP-KDO (module M00063, partly present)
1) D-Ribulose 5-phosphate => D-Arabinose 5-phosphate. D-Arabinose 5-phosphate <=> D-Ribulose 5-phosphate (R01530, EC 5.3.1.13). Catalysed by arabinose-5-phosphate isomerase: LMTR13_33955.
2) D-Arabinose 5-phosphate => 3-Deoxy-D-manno-octulosonate 8-phosphate. 3-Deoxy-D-manno-octulosonate 8-phosphate + Orthophosphate <=> Phosphoenolpyruvate + D-Arabinose 5-phosphate + H2O (R03254, EC 2.5.1.55). Catalysed by 2-dehydro-3-deoxyphosphooctonate aldolase (KDO 8-P synthase): LMTR13_19235.
3) 3-Deoxy-D-manno-octulosonate 8-phosphate => 3-Deoxy-D-manno-octulosonate. Reaction R03350. No gene is listed for this step.
4) 3-Deoxy-D-manno-octulosonate => CMP-3-deoxy-D-manno-octulosonate. CTP + 3-Deoxy-D-manno-octulosonate <=> Diphosphate + CMP-3-deoxy-D-manno-octulosonate (R03351, EC 2.7.7.38). Catalysed by 3-deoxy-manno-octulosonate cytidylyltransferase (CMP-KDO synthetase): LMTR13_35350.

## dTDP-L-Rha biosynthesis, Glc-1P => dTDP-L-Rha (module M00793, partly present)
1) D-Glucose 1-phosphate => dTDP-glucose. dTTP + D-Glucose 1-phosphate <=> Diphosphate + dTDP-glucose (R02328, EC 2.7.7.24). Catalysed by glucose-1-phosphate thymidylyltransferase: LMTR13_10735.
2) dTDP-glucose => dTDP-4-oxo-6-deoxy-D-glucose. dTDP-glucose <=> dTDP-4-oxo-6-deoxy-D-glucose + H2O (R06513, EC 4.2.1.46). Catalysed by dTDP-glucose 4,6-dehydratase: LMTR13_10740.
3) dTDP-4-oxo-6-deoxy-D-glucose <=> dTDP-4-dehydro-beta-L-rhamnose (R06514, EC 5.1.3.13). Catalysed by dTDP-4-dehydrorhamnose 3,5-epimerase: LMTR13_09675.
4) dTDP-4-dehydro-beta-L-rhamnose => dTDP-L-rhamnose. Reaction R02777. No gene is listed for this step.

## UDP-ManNAc3NAcA biosynthesis, UDP-GlcNAc => UDP-ManNAc3NAcA (module M01035, partly present)
1) UDP-N-acetyl-alpha-D-glucosamine => UDP-N-acetyl-2-amino-2-deoxy-D-glucuronate. UDP-N-acetyl-alpha-D-glucosamine + 2 NAD+ + H2O <=> UDP-N-acetyl-2-amino-2-deoxy-D-glucuronate + 2 NADH + 2 H+ (R00421, EC 1.1.1.136). Catalysed by UDP-N-acetyl-D-glucosamine dehydrogenase: LMTR13_09855.
2) UDP-N-acetyl-2-amino-2-deoxy-D-glucuronate => UDP-2-acetamido-2-deoxy-alpha-D-ribo-hex-3-uluronate. UDP-N-acetyl-2-amino-2-deoxy-D-glucuronate + NAD+ <=> UDP-2-acetamido-2-deoxy-alpha-D-ribo-hex-3-uluronate + NADH + H+ (R10140, EC 1.1.1.335). Catalysed by UDP-N-acetyl-2-amino-2-deoxyglucuronate dehydrogenase: LMTR13_10760.
3) UDP-2-acetamido-2-deoxy-alpha-D-ribo-hex-3-uluronate => UDP-2-acetamido-3-amino-2,3-dideoxy-alpha-D-glucuronate. UDP-2-acetamido-2-deoxy-alpha-D-ribo-hex-3-uluronate + L-Glutamate <=> UDP-2-acetamido-3-amino-2,3-dideoxy-alpha-D-glucuronate + 2-Oxoglutarate (R10141, EC 2.6.1.98). Catalysed by UDP-2-acetamido-2-deoxy-ribo-hexuluronate aminotransferase: LMTR13_28215.
4) UDP-2-acetamido-3-amino-2,3-dideoxy-alpha-D-glucuronate => UDP-2,3-diacetamido-2,3-dideoxy-alpha-D-glucuronate. Reaction R10100. No gene is listed for this step.
5) UDP-2,3-diacetamido-2,3-dideoxy-alpha-D-glucuronate => UDP-2,3-diacetamido-2,3-dideoxy-alpha-D-mannuronate. Reaction R09600. No gene is listed for this step.

## UDP-MurNAc biosynthesis, anhMurNAc => UDP-MurNAc (module M00996, partly present)
1) 1,6-Anhydro-N-acetyl-beta-muramate => N-Acetylmuramic acid 6-phosphate. ATP + 1,6-Anhydro-N-acetyl-beta-muramate + H2O <=> ADP + N-Acetylmuramic acid 6-phosphate (R12755, EC 2.7.1.170). Catalysed by anhydro-N-acetylmuramic acid kinase: LMTR13_21430.
2) N-Acetylmuramic acid 6-phosphate => N-Acetylmuramate. Reaction R11785. No gene is listed for this step.
3) N-Acetylmuramate => N-Acetylmuramic acid alpha-1-phosphate. N-Acetylmuramate + ATP <=> N-Acetylmuramic acid alpha-1-phosphate + ADP (R11024, EC 2.7.1.221). Catalysed by N-acetylmuramate 1-kinase: LMTR13_00645.
4) N-Acetylmuramic acid alpha-1-phosphate => UDP-N-acetylmuramate. N-Acetylmuramic acid alpha-1-phosphate + UTP <=> UDP-N-acetylmuramate + Diphosphate (R11025, EC 2.7.7.99). Catalysed by N-acetyl-alpha-D-muramate 1-phosphate uridylyltransferase: LMTR13_00635.

## Further reactions
  D-Glucose 1-phosphate => CDP-glucose. CTP + D-Glucose 1-phosphate <=> Diphosphate + CDP-glucose (R00956, EC 2.7.7.33). Catalysed by glucose-1-phosphate cytidylyltransferase: LMTR13_09685.
  D-glycero-alpha-D-manno-Heptose 1,7-bisphosphate => D-glycero-alpha-D-manno-Heptose 1-phosphate. D-glycero-alpha-D-manno-Heptose 1,7-bisphosphate + H2O <=> D-glycero-alpha-D-manno-Heptose 1-phosphate + Orthophosphate (R09771, EC 3.1.3.83). Catalysed by D-glycero-D-manno-heptose 1,7-bisphosphate phosphatase: LMTR13_10825.
  dTDP-4-oxo-6-deoxy-D-glucose => dTDP-4-amino-4,6-dideoxy-D-galactose. dTDP-4-amino-4,6-dideoxy-D-galactose + 2-Oxoglutarate <=> dTDP-4-oxo-6-deoxy-D-glucose + L-Glutamate (R04438, EC 2.6.1.59). Catalysed by dTDP-4-amino-4,6-dideoxygalactose transaminase: LMTR13_10705.
  UDP-glucuronate => UDP-D-xylose. UDP-glucuronate <=> UDP-D-xylose + CO2 (R01384, EC 4.1.1.35). Catalysed by UDP-glucuronate decarboxylase: LMTR13_08795.
  UDP-N-acetyl-alpha-D-glucosamine <=> UDP-N-acetyl-D-mannosamine (R00420, EC 5.1.3.14). Catalysed by UDP-N-acetylglucosamine 2-epimerase (non-hydrolysing): LMTR13_09620.
  UDP-glucose <=> UDP-alpha-D-galactose (R00291, EC 5.1.3.2). Catalysed by UDP-glucose 4-epimerase: LMTR13_10800, LMTR13_28280.
  GDP-mannose => GDP-D-mannuronate. GDP-mannose + H2O + 2 NAD+ <=> GDP-D-mannuronate + 2 NADH + 2 H+ (R00880, EC 1.1.1.132). Catalysed by GDP-mannose 6-dehydrogenase: LMTR13_08410.
  alpha-D-Glucose 6-phosphate <=> D-Fructose 6-phosphate (R13199, EC 5.3.1.9). Catalysed by transaldolase / glucose-6-phosphate isomerase: LMTR13_06655.
  N-Acetyl-D-glucosamine => N-Acetyl-alpha-D-glucosamine 1-phosphate. N-Acetyl-D-glucosamine + ATP <=> N-Acetyl-alpha-D-glucosamine 1-phosphate + ADP (R08968, EC 2.7.1.162, 2.7.1.-). Catalysed by N-acetylmuramate 1-kinase: LMTR13_00645.

## Modules complete in this genome
  UDP-Glc biosynthesis, Glc => UDP-Glc (M00549)
  UDP-GlcNAc biosynthesis, prokaryotes, Fru-6P => UDP-GlcNAc (M00909)
  UDP-MurNAc biosynthesis, Fru-6P => UDP-MurNAc (M00995)
  GDP-L-Fuc biosynthesis, GDP-Man => GDP-L-Fuc (M01016)
  UDP-GlcA/GalA biosynthesis, UDP-Glc => UDP-GlcA => UDP-GalA (M00999)
  GDP-Man biosynthesis, Fru-6P => GDP-Man (M01000)
